52226.0 (lanl/friendlyNets): genome-scale metabolic model of Mitsuokella multacida
File 52226.0.xml in the GitHub repository lanl/friendlyNets.

The model has 1057 reactions, 993 metabolites and 732 genes. Metabolites by compartment: cytosol 899, extracellular space 94.
The model file names no subsystems; reactions are grouped by the subsystem or pathway that their identifiers have in BiGG, VMH, KEGG or MetaCyc, so a group may be only a fragment of its pathway.

Subsystems (reactions, genes):
- Reactions with no subsystem: 187, 191
- Transport: 111, 116
- Exchange and demand reactions: 97, 0
- Purine metabolism: 64, 50
- Pyrimidine metabolism: 61, 40
- Porphyrin and chlorophyll metabolism: 32, 28
- Fatty acid biosynthesis: 24, 11
- Cysteine and methionine metabolism: 19, 19
- Phenylalanine, tyrosine and tryptophan biosynthesis: 19, 19
- Arginine and proline metabolism: 18, 16
- Lipopolysaccharide biosynthesis: 18, 20
- Nicotinate and nicotinamide metabolism: 16, 13
- Folate biosynthesis: 15, 11
- Glycolysis / Gluconeogenesis: 15, 20
- Glycine, serine and threonine metabolism: 14, 21
- Lysine biosynthesis: 14, 8
- Ubiquinone and other terpenoid-quinone biosynthesis: 14, 9
- Alanine, aspartate and glutamate metabolism: 13, 19
- Terpenoid backbone biosynthesis: 13, 7
- Pantothenate and CoA biosynthesis: 12, 8
- Pentose and glucuronate interconversions: 12, 10
- Amino sugar and nucleotide sugar metabolism: 12, 9
- Galactose metabolism: 12, 13
- Fructose and mannose metabolism: 11, 10
- Histidine metabolism: 11, 12
- Riboflavin metabolism: 10, 7
- Valine, leucine and isoleucine biosynthesis: 10, 12
- biotin biosynthesis I: 10, 4
- Thiamine metabolism: 9, 9
- One carbon pool by folate: 9, 7
- Pentose phosphate pathway: 9, 9
- Starch and sucrose metabolism: 8, 7
- Pyruvate metabolism: 7, 8
- Peptidoglycan biosynthesis: 6, 4
- Streptomycin biosynthesis: 6, 10
- Biotin metabolism: 6, 1
- Vitamin B6 metabolism: 6, 5
- Citrate cycle (TCA cycle): 5, 12
- Propanoate metabolism: 5, 8
- Sulfur metabolism: 5, 3
- Glyoxylate and dicarboxylate metabolism: 5, 8
- Methane metabolism: 4, 4
- Valine, leucine and isoleucine degradation: 4, 2
- Inositol phosphate metabolism: 4, 5
- Nitrogen metabolism: 4, 3
- molybdenum cofactor biosynthesis: 4, 5
- Phenylalanine metabolism: 3, 9
- Glycerolipid metabolism: 3, 5
- Glycerophospholipid metabolism: 3, 1
- Carbon fixation in photosynthetic organisms: 3, 2
- superpathway of chorismate metabolism: 3, 2
- Butanoate metabolism: 3, 6
- D-Glutamine and D-glutamate metabolism: 3, 3
- 6-hydroxymethyl-dihydropterin diphosphate biosynthesis II (Methanocaldococcus): 3, 0
- ubiquinol-8 biosynthesis (eukaryotic): 3, 0
- Lipid A-core biosynthesis (E. coli K-12): 2, 5
- Glutathione metabolism: 2, 4
- adenosylcobalamin biosynthesis II (aerobic): 2, 1
- D-Alanine metabolism: 2, 3
- aerobic respiration I (cytochrome c): 2, 8
- long-chain fatty acid activation: 2, 3
- Tryptophan metabolism: 2, 1
- thiazole biosynthesis II (aerobic bacteria): 2, 2
- bis(guanylyl molybdenum cofactor) biosynthesis: 2, 1
- L-methionine biosynthesis I: 2, 0
- 2-aminoethylphosphonate degradation III: 2, 0
- superpathway of (Kdo)2-lipid A biosynthesis: 1, 1
- (aminomethyl)phosphonate degradation: 1, 1
- D-arabinose degradation II: 1, 1
- 2-deoxy-D-glucose 6-phosphate degradation: 1, 1
- poly(ribitol phosphate) wall teichoic acid biosynthesis I (B. subtilis): 1, 1
- L-lysine biosynthesis I: 1, 1
- Aminobenzoate degradation: 1, 1
- 1,3-propanediol biosynthesis (engineered): 1, 1
- Aminoacyl-tRNA biosynthesis: 1, 1
- rubber biosynthesis: 1, 1
- glycerol degradation V: 1, 3
- ATP biosynthesis: 1, 10
- superpathway of methylglyoxal degradation: 1, 1
- ophiobolin F biosynthesis: 1, 1
- enterobacterial common antigen biosynthesis: 1, 1
- Benzoate degradation: 1, 2
- L-methionine salvage from L-homocysteine: 1, 2
- Carbon fixation pathways in prokaryotes: 1, 1
- Styrene degradation: 1, 1
- beta-Alanine metabolism: 1, 1
- 9-decynoate biosynthesis: 1, 1
- sedoheptulose bisphosphate bypass: 1, 2
- thiamine diphosphate biosynthesis I (E. coli): 1, 1
- prenylated FMNH2 biosynthesis: 1, 1
- thiazole biosynthesis I (facultative anaerobic bacteria): 1, 1
- guanylyl molybdenum cofactor biosynthesis: 1, 1
- reductive acetyl coenzyme A pathway I (homoacetogenic bacteria): 1, 1
- S-methyl-5'-thioadenosine degradation III: 1, 1
- methylerythritol phosphate pathway I: 1, 1
- superpathway of fucose and rhamnose degradation: 1, 1
- glycogen degradation I: 1, 1
- Lysine degradation: 1, 0
- L-lysine degradation VII: 1, 0
- Tyrosine metabolism: 1, 0
- superpathway of pentose and pentitol degradation: 1, 0
- dissimilatory sulfate reduction II (to thiosulfate): 1, 0
- assimilatory sulfate reduction II: 1, 0
- L-cysteine degradation II: 1, 0

Biomass reaction biomass: 0.00719528 Mn2+ + 0.00309563 glycerol teichoic acid (n=45), linked, unsubstituted + 0.0251172 Phosphatidylglycerol dioctadecanoyl + 0.00309563 Stearoyllipoteichoic acid (n=24), linked, glucose substituted + 0.0251172 Stearoylcardiolipin (B. subtilis) + 0.00309563 glycerol teichoic acid (n=45), linked, D-ala substituted + 0.00309563 tcam + 0.00719528 Ca2+ + 0.00309563 Stearoyllipoteichoic acid (n=24), linked, D-alanine substituted + 0.00309563 glycerol teichoic acid (n=45), linked, glucose substituted + 0.0116907 dGTP + 0.00719528 S-Adenosyl-L-methionine + 0.409331 Glycine + 0.176189 L-Phenylalanine + RNA transcription + Protein biosynthesis + 0.00719528 Siroheme + 0.161028 L-Proline + 0.00719528 Calomide + 0.00719528 Tetrahydrofolate + 0.00719528 FAD + 0.0544956 L-Tryptophan + 0.0151845 TTP + 0.0424026 GTP + 0.11104 L-Tyrosine + 0.186842 L-Threonine + 0.00309563 Stearoyllipoteichoic acid (n=24), linked, unsubstituted + 0.267561 L-Alanine + 0.00719528 Sulfate + 0.0261242 CTP + 0.261005 L-Glutamine + 0.0251172 phosphatidylethanolamine dioctadecanoyl + 41.2914 ATP + 0.00719528 NADP + 0.056954 L-Cysteine + 0.00719528 Fe2+ + 0.00719528 BIOT + 0.193398 L-Arginine + 0.00719528 Heme + 0.00719528 Putrescine + 0.34746 L-Leucine + 0.00719528 UDP-N-acetylglucosamine + 0.00719528 CoA + 0.00719528 ACP + 0.00719528 Spermidine + 0.00309563 Stearoyllipoteichoic acid (n=24), linked, N-acetyl-D-glucosamine + 0.148326 L-Aspartate + 0.00719528 TPP + 0.00719528 Mg + 0.00309563 Bactoprenyl diphosphate + 0.00719528 NAD + DNA replication + 0.261005 L-Glutamate + 0.00309563 Peptidoglycan polymer (n subunits) + 0.0151845 dATP + 0.00719528 FMN + 0.00719528 K+ + 0.216753 L-Serine + 0.00719528 GSH + 0.00719528 Zn2+ + 0.00719528 Menaquinone 8 + 0.307716 L-Valine + 0.148326 L-Asparagine + 41.257 H+ + 0.0819482 L-Histidine + 0.113498 L-Methionine + 0.00719528 Cl- + 0.0116907 dCTP + 0.00719528 Riboflavin + 0.270429 L-Isoleucine + 0.0282247 UTP + 0.00719528 5-Methyltetrahydrofolate + 0.00719528 fe3 + 0.323695 L-Lysine + 0.00719528 10-Formyltetrahydrofolate + 0.00719528 Ubiquinone-8 + 0.00719528 Co2+ + 0.00719528 Cu2+ + 0.00719528 Pyridoxal phosphate + 0.00719528 2-Demethylmenaquinone 8 => Biomass + 0.00719528 Cobinamide + 41.2498 Phosphate + 0.00719528 apo-ACP + 0.00719528 Dimethylbenzimidazole + 41.257 ADP + 0.0123825 Peptidoglycan polymer (n-1 subunits) + 45.354 H2O + 0.184897 PPi